Thiamine metabolism in Staphylococcus lugdunensis HKU09-01
Subsystem of 698737.3 (emmamglass/PATHGENN), a genome-scale metabolic model of Staphylococcus lugdunensis HKU09-01. It holds 11 reactions and 13 genes.
The model file names no subsystems; reactions are grouped by the subsystem or pathway that their identifiers have in BiGG, VMH, KEGG or MetaCyc, so a group may be only a fragment of its pathway.
Gene identifiers with a prefix, such as slg:SLGD_00929, appear to be sequence matches in KEGG and can belong to other species.

- Toxopyrimidine + ATP <=> ADP + H+ + 4-Amino-5-phosphomethyl-2-methylpyrimidine in the cytosol. Hydroxymethylpyrimidine Kinase (Phosphorylating) (EC 2.7.1.49), encoded by slg:SLGD_00929.
- 4-Amino-5-phosphomethyl-2-methylpyrimidine + ATP <=> 4-Amino-2-methyl-5-diphosphomethylpyrimidine + ADP in the cytosol. Hydroxymethylpyrimidine Phosphokinase (EC 2.7.4.7), encoded by slg:SLGD_00929.
- 4-Methyl-5--2-phosphoethyl-thiazole + H+ + 4-Amino-2-methyl-5-diphosphomethylpyrimidine <=> PPi + Thiamine phosphate in the cytosol. Tmp-Ppase (EC 2.5.1.3), encoded by slg:SLGD_00931.
- Thiamine phosphate + H2O => Thiamin + Phosphate + H+ in the cytosol. Rxnqt-4191.D (EC 3.1.3.-, 3.1.3.100, 3.1.3.2), encoded by leo:AMK43_06765 or llm:llmg_1854 or slg:SLGD_00339 or psuu:Psuf_007680 or slg:SLGD_01685.
- ATP + Thiamin <=> AMP + TPP + H+ in the cytosol. Thiamine Pyrophosphokinase (EC 2.7.6.2), encoded by slg:SLGD_01683.
- TPP + H2O <=> Phosphate + H+ + Thiamine phosphate in the cytosol. Thiamin Diphosphate Phosphohydrolase (EC 3.6.1.15), encoded by leo:AMK43_06765 or psuu:Psuf_007680 or slg:SLGD_01685.
- ADP + Thiamine phosphate => ATP + Thiamin in the cytosol. ATP:thiamine phosphotransferase (EC 2.7.1.89), encoded by hpaz:K756_01405.
- 4-Methyl-5--2-hydroxyethyl-thiazole + Toxopyrimidine => H2O + Thiamin in the cytosol. Thiamin Hydrolase (EC 3.5.99.2), encoded by slg:SLGD_00928.
- ATP + 4-Methyl-5--2-hydroxyethyl-thiazole <=> ADP + H+ + 4-Methyl-5--2-phosphoethyl-thiazole in the cytosol. Hydroxyethylthiazole Kinase (EC 2.7.1.50), encoded by slg:SLGD_00930.
- Glycine => Iminoglycine + 2 H+ in the cytosol. glycine oxidase (EC 1.4.3.19), encoded by slg:SLGD_00497.
- (2R,5Z)-4-methyl-5-[2-(phosphonatooxy)ethylidene]-2,5-dihydro-1,3-thiazole-2-carboxylate => 2-(2-Carboxy-4-methylthiazol-5-yl)ethyl phosphate in the cytosol. 2-(2-carboxy-4-methylthiazol-5-yl)ethyl phosphate isomerase (EC 5.3.99.10), encoded by slg:SLGD_00498.